# Epithelial cell signaling in Helicobacter pylori infection - Helicobacter pylori oki422
KEGG pathway hpyf05120
Organism: Helicobacter pylori oki422 (Prokaryotes > Bacteria > Campylobacterota > Helicobacter)
Derived from the reference map by orthology, which does not show that the pathway is active here.
Class: Human Diseases > Infectious disease: bacterial

Two major virulence factors of H. pylori are the vacuolating cytotoxin (VacA) and the cag type-IV secretion system (T4SS) and its translocated effector protein, cytotoxin-associated antigen A (CagA). VacA binds to lipid rafts and glycosylphosphatidylinositol-anchored proteins (GPI-APs) of the target cell membrane. After insertion into the plasma membrane, VacA channels are endocytosed and eventually reach late endosomal compartments, increasing their permeability to anions with enhancement of the electrogenic vacuolar ATPase (v-ATPase) proton pump. In the presence of weak bases, osmotically active acidotropic ions will accumulate in the endosomes. This leads to water influx and vesicle swelling, an essential step in vacuole formation. In addition, it is reported that the VacA cleavage product binds to the tyrosine phosphatase receptor zeta (Ptprz) on epithelial cells and the induced signaling leads to the phosphorylation of the G protein-coupled receptor kinase-interactor 1 (Git1) and induces ulcerogenesis in mice. The other virulence factor cag T4SS mediates the translocation of the effector protein CagA, which is subsequently phosphorylated by a Src kinase. Phosphorylated CagA interacts with the protein tyrosine phosphatase SHP-2, thus stimulating its phosphatase activity. Activated SHP-2 is able to induce MAPK signalling through Ras/Raf-dependent and -independent mechanisms. Deregulation of this pathway by CagA may lead to abnormal proliferation and movement of gastric epithelial cells.

Interactions and regulation (reference wiring, genes placed by orthology):
- HPOKI422_00620 [ureI] is linked to the complex of HPOKI422_00630 [ureC] + HPOKI422_00635 [ureAB] via Urea.
- Ammonia is linked to the complex of HPOKI422_00630 [ureC] + HPOKI422_00635 [ureAB] (relation type not given).
- HPOKI422_04630 [vacA] is linked to Cl- (relation type not given).

Genes:
- HPOKI422_00630: urease subunit alpha [K01428; EC 3.5.1.5]
- HPOKI422_00620: acid-activated urea channel [K03191]
- HPOKI422_04410: hypothetical protein [K03196; EC 7.4.2.8]
- HPOKI422_01140: protease [K08303; EC 3.4.-.-]
- HPOKI422_04630: toxin [K11028]
- HPOKI422_04435: cag pathogenicity island protein Cag1 [K12086]
- HPOKI422_04425: sodium:calcium antiporter [K12088]
- HPOKI422_04420: sodium:calcium antiporter [K12089]
- HPOKI422_04415: sodium:calcium antiporter [K12090]
- HPOKI422_04405: sodium:calcium antiporter [K12091]
- HPOKI422_04395: sodium:calcium antiporter [K12092]
- HPOKI422_04390: sodium:calcium antiporter [K12093]
- HPOKI422_04385: cag pathogenicity island protein [K12094]
- HPOKI422_04380: cag pathogenicity island protein [K12095]
- HPOKI422_04375: cag pathogenicity island protein [K12096]
- HPOKI422_04370: cag pathogenicity island protein [K12097]
- HPOKI422_04365: cag pathogenicity island protein [K12098]
- HPOKI422_04340: sodium:calcium antiporter [K12101]
- HPOKI422_04335: sodium:calcium antiporter [K12102]
- HPOKI422_04330: sodium:calcium antiporter [K12103]
- HPOKI422_04325: sodium:calcium antiporter [K12104]
- HPOKI422_04320: sodium:calcium antiporter [K12105]
- HPOKI422_04315: sodium:calcium antiporter [K12106]
- HPOKI422_04310: sodium:calcium antiporter [K12107]
- HPOKI422_04305: transporter [K12108; EC 7.4.2.8]
- HPOKI422_04300: sodium:calcium antiporter [K12109]
- HPOKI422_04295: sodium:calcium antiporter [K12110]
- HPOKI422_00635: urease subunit beta [K14048; EC 3.5.1.5]
